16bestgem Ectocarpus sp7: PWY-8142
Organism: Ectocarpus
3 reactions and 7 genes.

- dioxygen + myo-inositol -> aldehydo-D-glucuronate + H2O + H+ in the cytosol. myo-Inositol:oxygen oxidoreductase, encoded by Ec_09_002570_1.
- aldehydo-D-glucuronate + NADPH + H+ -> L-gulonate + NADP+ in the cytosol. L-Gulonate:NADP+ 6-oxidoreductase, encoded by Ec_03_003640_1.
- H2O + L-gulono-1,4-lactone <-> H+ + L-gulonate in the cytosol. L-Gulono-1,4-lactone lactonohydrolase, encoded by (Ec_18_002560_1) or (Ec_27_002390_1) or (Ec_20_003550_1) or (Ec_07_007620_1) or (Ec_07_001030_1).

Genes: Ec_03_003640_1, Ec_09_002570_1, Ec_18_002560_1, Ec_27_002390_1, Ec_20_003550_1, Ec_07_007620_1, Ec_07_001030_1